One subsystem of acIB-AMD-6_SEED_model (celawson87/reverseEcology), a genome-scale metabolic model of an organism or community that the file does not name: 3 reactions and 2 genes.
The model file names no subsystems; reactions are grouped by the subsystem or pathway that their identifiers have in BiGG, VMH, KEGG or MetaCyc, so a group may be only a fragment of its pathway.

1. L-Tyrosine carboxy-lyase, EC 4.1.1.28
   H+ + L-Tyrosine → Tyramine + CO2  (cytosol_0)
   Genes: acIB-AMD-6_CDS_360

2. 5-Oxopent-3-ene-1,2,5-tricarboxylate carboxy-lyase, EC 4.1.1.68
   H+ + 5-Carboxy-2-oxohept-3-enedioate → 2-Hydroxyhepta-2,4-dienedioate + CO2  (cytosol_0)
   Genes: acIB-AMD-6_CDS_401

3. rxn02885, EC 5.3.3.-
   2-Hydroxyhepta-2,4-dienedioate → 2-Oxohept-3-enedioate  (cytosol_0)
   Genes: acIB-AMD-6_CDS_401

Genes: acIB-AMD-6_CDS_360, acIB-AMD-6_CDS_401

Subsystem: Tyrosine metabolism